One subsystem of 2702.97 (emmamglass/bacterialvaginosis_interactions), a genome-scale metabolic model of Gardnerella vaginalis: 3 reactions and 4 genes.
The model file names no subsystems; reactions are grouped by the subsystem or pathway that their identifiers have in BiGG, VMH, KEGG or MetaCyc, so a group may be only a fragment of its pathway.
The model names genes by KEGG entries, such as gvg:HMPREF0421_20475. These are probably homologs, not this organism's own genes.

1. UDP-N-acetylmuramate:L-alanine ligase (ADP-forming), EC 6.3.2.8
   ATP + L-Alanine + UDP-MurNAc → UDP-N-acetylmuramoyl-L-alanine + ADP + Phosphate + H+  (cytosol)
   Genes: gvg:HMPREF0421_20475

2. UDP-N-acetylmuramoyl-L-alanine:D-glutamate ligase(ADP-forming), EC 6.3.2.9
   D-Glutamate + UDP-N-acetylmuramoyl-L-alanine + ATP → UDP-N-acetylmuramoyl-L-alanyl-D-glutamate + ADP + Phosphate + H+  (cytosol)
   Genes: gvg:HMPREF0421_20472 or teh:GKE56_06805

3. Glutamate Racemase, EC 5.1.1.3
   L-Glutamate ⇌ D-Glutamate  (cytosol)
   Genes: gvg:HMPREF0421_20490

Genes: gvg:HMPREF0421_20475, gvg:HMPREF0421_20472, teh:GKE56_06805, gvg:HMPREF0421_20490

Subsystem: D-Glutamine and D-glutamate metabolism